Transport, periplasmatic in Escherichia coli PA5 (part 6 of 6)
Subsystem of AGORA2 Escherichia coli PA5, a genome-scale metabolic model of Escherichia coli PA5, version 2.01. It holds 1129 reactions.

953. Glucuronate transport in via proton symport SCH 57871 Glucuronide, periplasmatic (SCH_57871_GLCt2pp)
   H+ [periplasm] + SCH 57871 Glucuronide [periplasm] → H+ [cytosol] + SCH 57871 Glucuronide [cytosol]

954. beta-glucuronidase reaction product export SCH 57871, periplasmatic (SCH_57871tepp)
   SCH 57871 [cytosol] → SCH 57871 [periplasm]

955. SCH 57871 diffusion extracellular to periplasm (SCH_57871tex)
   SCH 57871 [extracellular space] ⇌ SCH 57871 [periplasm]

956. selenite diffusion extracellular to periplasm (SELNItex)
   selenite [extracellular space] ⇌ selenite [periplasm]

957. selenate diffusion extracellular to periplasm (SELtex)
   selenate [extracellular space] ⇌ selenate [periplasm]

958. D-serine diffusion extracellular to periplasm (SER_Dtex)
   D-serine [extracellular space] ⇌ D-serine [periplasm]

959. d_Serine transport via proton symport, periplasmatic (DSERt2rpp)
   H+ [periplasm] + D-serine [periplasm] ⇌ H+ [cytosol] + D-serine [cytosol]

960. L-serine diffusion extracellular to periplasm (SER_Ltex)
   L-serine [extracellular space] ⇌ L-serine [periplasm]

961. Major Facilitator (Mfs) Tcdb:2.A.18.8.1, periplasmatic (r2471pp)
   H+ [periplasm] + L-serine [periplasm] → H+ [cytosol] + L-serine [cytosol]

962. Major Facilitator (Mfs) Tcdb:2.A.1.44.1, periplasmatic (r2526pp)
   L-serine [periplasm] ⇌ L-serine [cytosol]

963. Nw 1689 Acyl Glucuronide diffusion extracellular to periplasm (SFND_1689_GLCtex)
   Nw 1689 Acyl Glucuronide [extracellular space] ⇌ Nw 1689 Acyl Glucuronide [periplasm]

964. Glucuronate transport in via proton symport Nw 1689 Acyl Glucuronide, periplasmatic (SFND_1689_GLCt2pp)
   H+ [periplasm] + Nw 1689 Acyl Glucuronide [periplasm] → H+ [cytosol] + Nw 1689 Acyl Glucuronide [cytosol]

965. beta-glucuronidase reaction product export Nw 1689 (N-Dealkylated Safinamide), periplasmatic (SFND_1689tepp)
   Nw 1689 (N-Dealkylated Safinamide) [cytosol] → Nw 1689 (N-Dealkylated Safinamide) [periplasm]

966. Nw 1689 (N-Dealkylated Safinamide) diffusion extracellular to periplasm (SFND_1689tex)
   Nw 1689 (N-Dealkylated Safinamide) [extracellular space] ⇌ Nw 1689 (N-Dealkylated Safinamide) [periplasm]

967. Sulfathiazole Glucuronide diffusion extracellular to periplasm (SFTZ_GLCtex)
   Sulfathiazole Glucuronide [extracellular space] ⇌ Sulfathiazole Glucuronide [periplasm]

968. Glucuronate transport in via proton symport Sulfathiazole Glucuronide, periplasmatic (SFTZ_GLCt2pp)
   H+ [periplasm] + Sulfathiazole Glucuronide [periplasm] → H+ [cytosol] + Sulfathiazole Glucuronide [cytosol]

969. beta-glucuronidase reaction product export Sulfathiazole, periplasmatic (SFTZtepp)
   Sulfathiazole [cytosol] → Sulfathiazole [periplasm]

970. Sulfathiazole diffusion extracellular to periplasm (SFTZtex)
   Sulfathiazole [extracellular space] ⇌ Sulfathiazole [periplasm]

971. Siroheme diffusion extracellular to periplasm (SHEMEtex)
   Siroheme [extracellular space] ⇌ Siroheme [periplasm]

972. Siroheme transport via ABC system, periplasmatic (SHEMEabcpp)
   ATP [cytosol] + H2O [cytosol] + Siroheme [periplasm] → ADP [cytosol] + H+ [cytosol] + phosphate [cytosol] + Siroheme [cytosol]

973. simvastatin-acyl-glucuronide diffusion extracellular to periplasm (SIMVGLUCtex)
   simvastatin-acyl-glucuronide [extracellular space] ⇌ simvastatin-acyl-glucuronide [periplasm]

974. Glucuronate transport in via proton symport simvastatin-acyl-glucuronide, periplasmatic (SIMVGLUCt2pp)
   H+ [periplasm] + simvastatin-acyl-glucuronide [periplasm] → H+ [cytosol] + simvastatin-acyl-glucuronide [cytosol]

975. 2-Sulfamoylacetylphenol Glucuronide diffusion extracellular to periplasm (SMAP_GLCtex)
   2-Sulfamoylacetylphenol Glucuronide [extracellular space] ⇌ 2-Sulfamoylacetylphenol Glucuronide [periplasm]

976. Glucuronate transport in via proton symport 2-Sulfamoylacetylphenol Glucuronide, periplasmatic (SMAP_GLCt2pp)
   H+ [periplasm] + 2-Sulfamoylacetylphenol Glucuronide [periplasm] → H+ [cytosol] + 2-Sulfamoylacetylphenol Glucuronide [cytosol]

977. beta-glucuronidase reaction product export 2-Sulfamoylacetylphenol, periplasmatic (SMAPtepp)
   2-Sulfamoylacetylphenol [cytosol] → 2-Sulfamoylacetylphenol [periplasm]

978. 2-Sulfamoylacetylphenol diffusion extracellular to periplasm (SMAPtex)
   2-Sulfamoylacetylphenol [extracellular space] ⇌ 2-Sulfamoylacetylphenol [periplasm]

979. beta-glucuronidase reaction product export simvastatin dihydroxy acid form, periplasmatic (SMVACIDtepp)
   simvastatin dihydroxy acid form [cytosol] → simvastatin dihydroxy acid form [periplasm]

980. simvastatin dihydroxy acid form diffusion extracellular to periplasm (SMVACIDtex)
   simvastatin dihydroxy acid form [extracellular space] ⇌ simvastatin dihydroxy acid form [periplasm]

981. SN38 glucuronide diffusion extracellular to periplasm (SN38Gtex)
   SN38 glucuronide [extracellular space] ⇌ SN38 glucuronide [periplasm]

982. Glucuronate transport in via proton symport SN38 glucuronide, periplasmatic (SN38Gt2pp)
   H+ [periplasm] + SN38 glucuronide [periplasm] → H+ [cytosol] + SN38 glucuronide [cytosol]

983. beta-glucuronidase reaction product export SN-38 (active metabolite of irinotecan), periplasmatic (SN38tepp)
   SN-38 [cytosol] → SN-38 [periplasm]

984. SN-38 diffusion extracellular to periplasm (SN38tex)
   SN-38 [extracellular space] ⇌ SN-38 [periplasm]

985. sulfate diffusion extracellular to periplasm (SO4tex)
   sulfate [extracellular space] ⇌ sulfate [periplasm]

986. sulfate transport in via proton symport, periplasmatic (SO4t2pp)
   H+ [periplasm] + sulfate [periplasm] ⇌ H+ [cytosol] + sulfate [cytosol]

987. sulfate transport via ABC system, periplasmatic (SULabcpp), EC 3.6.3.25
   ATP [cytosol] + H2O [cytosol] + sulfate [periplasm] → ADP [cytosol] + H+ [cytosol] + phosphate [cytosol] + sulfate [cytosol]

988. Spermidine diffusion extracellular to periplasm (SPMDtex)
   Spermidine [extracellular space] ⇌ Spermidine [periplasm]

989. spermidine transport via ABC system, periplasmatic (SPMDabcpp), EC 3.6.3.31
   ATP [cytosol] + H2O [cytosol] + Spermidine [periplasm] → ADP [cytosol] + H+ [cytosol] + phosphate [cytosol] + Spermidine [cytosol]

990. Sulfinpyrazone Glucuronide diffusion extracellular to periplasm (SPZ_GLCtex)
   Sulfinpyrazone Glucuronide [extracellular space] ⇌ Sulfinpyrazone Glucuronide [periplasm]

991. Glucuronate transport in via proton symport Sulfinpyrazone Glucuronide, periplasmatic (SPZ_GLCt2pp)
   H+ [periplasm] + Sulfinpyrazone Glucuronide [periplasm] → H+ [cytosol] + Sulfinpyrazone Glucuronide [cytosol]

992. Sulfinpyrazone Sulfone Glucuronide diffusion extracellular to periplasm (SPZ_SFN_GLCtex)
   Sulfinpyrazone Sulfone Glucuronide [extracellular space] ⇌ Sulfinpyrazone Sulfone Glucuronide [periplasm]

993. Glucuronate transport in via proton symport Sulfinpyrazone Sulfone Glucuronide, periplasmatic (SPZ_SFN_GLCt2pp)
   H+ [periplasm] + Sulfinpyrazone Sulfone Glucuronide [periplasm] → H+ [cytosol] + Sulfinpyrazone Sulfone Glucuronide [cytosol]

994. beta-glucuronidase reaction product export Sulfinpyrazone Sulfone, periplasmatic (SPZ_SFNtepp)
   Sulfinpyrazone Sulfone [cytosol] → Sulfinpyrazone Sulfone [periplasm]

995. Sulfinpyrazone Sulfone diffusion extracellular to periplasm (SPZ_SFNtex)
   Sulfinpyrazone Sulfone [extracellular space] ⇌ Sulfinpyrazone Sulfone [periplasm]

996. beta-glucuronidase reaction product export Sulfinpyrazone, periplasmatic (SPZtepp)
   Sulfinpyrazone [cytosol] → Sulfinpyrazone [periplasm]

997. Sulfinpyrazone diffusion extracellular to periplasm (SPZtex)
   Sulfinpyrazone [extracellular space] ⇌ Sulfinpyrazone [periplasm]

998. Sitagliptin M3 (Ether Glucuronide Conjugate Of A Hydroxylated Derivative) diffusion extracellular to periplasm (STG_M3tex)
   Sitagliptin M3 (Ether Glucuronide Conjugate Of A Hydroxylated Derivative) [extracellular space] ⇌ Sitagliptin M3 (Ether Glucuronide Conjugate Of A Hydroxylated Derivative) [periplasm]

999. Glucuronate transport in via proton symport Sitagliptin M3 (Ether Glucuronide Conjugate Of A Hydroxylated Derivative), periplasm... <Preview truncated at 128 characters> (STG_M3t2pp)
   H+ [periplasm] + Sitagliptin M3 (Ether Glucuronide Conjugate Of A Hydroxylated Derivative) [periplasm] → H+ [cytosol] + Sitagliptin M3 (Ether Glucuronide Conjugate Of A Hydroxylated Derivative) [cytosol]

1000. Sitagliptin M4 (N-Carbomyl Glucuronide Conjugate) diffusion extracellular to periplasm (STG_M4tex)
   Sitagliptin M4 (N-Carbomyl Glucuronide Conjugate) [extracellular space] ⇌ Sitagliptin M4 (N-Carbomyl Glucuronide Conjugate) [periplasm]

1001. Glucuronate transport in via proton symport Sitagliptin M4 (N-Carbomyl Glucuronide Conjugate), periplasmatic (STG_M4t2pp)
   H+ [periplasm] + Sitagliptin M4 (N-Carbomyl Glucuronide Conjugate) [periplasm] → H+ [cytosol] + Sitagliptin M4 (N-Carbomyl Glucuronide Conjugate) [cytosol]

1002. beta-glucuronidase reaction product export Sitagliptin, periplasmatic (STGtepp)
   Sitagliptin [cytosol] → Sitagliptin [periplasm]

1003. Sitagliptin diffusion extracellular to periplasm (STGtex)
   Sitagliptin [extracellular space] ⇌ Sitagliptin [periplasm]

1004. Sucrose diffusion extracellular to periplasm (SUCRtex)
   Sucrose [extracellular space] ⇌ Sucrose [periplasm]

1005. sucrose transport via PEP:Pyr PTS, periplasmatic (SUCptspp)
   Phosphoenolpyruvate [cytosol] + Sucrose [periplasm] → Pyruvate [cytosol] + Sucrose 6-phosphate [cytosol]

1006. sulfoacetate diffusion extracellular to periplasm (SULFACtex)
   sulfoacetate [extracellular space] ⇌ sulfoacetate [periplasm]

1007. sulfoacetate transport via ABC system, periplasmatic (SULFACabcpp)
   ATP [cytosol] + H2O [cytosol] + sulfoacetate [periplasm] → ADP [cytosol] + H+ [cytosol] + phosphate [cytosol] + sulfoacetate [cytosol]

1008. S-4-Hydroxywarfarin Glucuronate diffusion extracellular to periplasm (S_4OH_WARF_GLCtex)
   S-4-Hydroxywarfarin Glucuronate [extracellular space] ⇌ S-4-Hydroxywarfarin Glucuronate [periplasm]

1009. Glucuronate transport in via proton symport S-4-Hydroxywarfarin Glucuronate, periplasmatic (S_4OH_WARF_GLCt2pp)
   S-4-Hydroxywarfarin Glucuronate [periplasm] + H+ [periplasm] → S-4-Hydroxywarfarin Glucuronate [cytosol] + H+ [cytosol]

1010. beta-glucuronidase reaction product export S-4-Hydroxywarfarin, periplasmatic (S_4OH_WARFtepp)
   S-4-Hydroxywarfarin [cytosol] → S-4-Hydroxywarfarin [periplasm]

1011. S-4-Hydroxywarfarin diffusion extracellular to periplasm (S_4OH_WARFtex)
   S-4-Hydroxywarfarin [extracellular space] ⇌ S-4-Hydroxywarfarin [periplasm]

1012. S-6-Hydroxywarfarin Glucuronate diffusion extracellular to periplasm (S_6OH_WARF_GLCtex)
   S-6-Hydroxywarfarin Glucuronate [extracellular space] ⇌ S-6-Hydroxywarfarin Glucuronate [periplasm]

1013. Glucuronate transport in via proton symport S-6-Hydroxywarfarin Glucuronate, periplasmatic (S_6OH_WARF_GLCt2pp)
   S-6-Hydroxywarfarin Glucuronate [periplasm] + H+ [periplasm] → S-6-Hydroxywarfarin Glucuronate [cytosol] + H+ [cytosol]

1014. beta-glucuronidase reaction product export S-6-Hydroxywarfarin, periplasmatic (S_6OH_WARFtepp)
   S-6-Hydroxywarfarin [cytosol] → S-6-Hydroxywarfarin [periplasm]

1015. S-6-Hydroxywarfarin diffusion extracellular to periplasm (S_6OH_WARFtex)
   S-6-Hydroxywarfarin [extracellular space] ⇌ S-6-Hydroxywarfarin [periplasm]

1016. D-Tagaturonate diffusion extracellular to periplasm (TAGURtex)
   D-Tagaturonate [extracellular space] ⇌ D-Tagaturonate [periplasm]

1017. D-Tagaturonate transport via ABC system, periplasmatic (TAGURabcpp)
   ATP [cytosol] + H2O [cytosol] + D-Tagaturonate [periplasm] → ADP [cytosol] + H+ [cytosol] + phosphate [cytosol] + D-Tagaturonate [cytosol]

1018. N-(2-Methyl-3-Chlorophenyl)-Anthranilic Acid diffusion extracellular to periplasm (TATtex)
   N-(2-Methyl-3-Chlorophenyl)-Anthranilic Acid [extracellular space] ⇌ N-(2-Methyl-3-Chlorophenyl)-Anthranilic Acid [periplasm]

1019. Glucuronate transport in via proton symport N-(2-Methyl-3-Chlorophenyl)-Anthranilic Acid, periplasmatic (TATt2pp)
   H+ [periplasm] + N-(2-Methyl-3-Chlorophenyl)-Anthranilic Acid [periplasm] → H+ [cytosol] + N-(2-Methyl-3-Chlorophenyl)-Anthranilic Acid [cytosol]

1020. Taurine diffusion extracellular to periplasm (TAURtex)
   Taurine [extracellular space] ⇌ Taurine [periplasm]

1021. taurine transport via ABC system, periplasmatic (TAURabcpp), EC 3.6.3.36
   ATP [cytosol] + H2O [cytosol] + Taurine [periplasm] → ADP [cytosol] + H+ [cytosol] + phosphate [cytosol] + Taurine [cytosol]

1022. Troglitazone Glucuronide diffusion extracellular to periplasm (TGZ_GLCtex)
   Troglitazone Glucuronide [extracellular space] ⇌ Troglitazone Glucuronide [periplasm]

1023. Glucuronate transport in via proton symport Troglitazone Glucuronide, periplasmatic (TGZ_GLCt2pp)
   H+ [periplasm] + Troglitazone Glucuronide [periplasm] → H+ [cytosol] + Troglitazone Glucuronide [cytosol]

1024. beta-glucuronidase reaction product export Troglitazone, periplasmatic (TGZtepp)
   Troglitazone [cytosol] → Troglitazone [periplasm]

1025. Troglitazone diffusion extracellular to periplasm (TGZtex)
   Troglitazone [extracellular space] ⇌ Troglitazone [periplasm]

1026. Tetrahydrofolate secretion, periplasmatic (THFtepp)
   5,6,7,8-Tetrahydrofolate [cytosol] → 5,6,7,8-Tetrahydrofolate [periplasm]

1027. 5,6,7,8-Tetrahydrofolate diffusion extracellular to periplasm (THFtex)
   5,6,7,8-Tetrahydrofolate [extracellular space] ⇌ 5,6,7,8-Tetrahydrofolate [periplasm]

1028. Thiamin diffusion extracellular to periplasm (THMtex)
   Thiamin [extracellular space] ⇌ Thiamin [periplasm]

1029. thiamine transport via ABC system, periplasmatic (THMabcpp)
   ATP [cytosol] + H2O [cytosol] + Thiamin [periplasm] → ADP [cytosol] + H+ [cytosol] + phosphate [cytosol] + Thiamin [cytosol]

1030. Thiamine export via diffusion, periplasmatic (THMtepp)
   Thiamin [cytosol] → Thiamin [periplasm]

1031. L-threonine diffusion extracellular to periplasm (THR_Ltex)
   L-threonine [extracellular space] ⇌ L-threonine [periplasm]

1032. L-threonine reversible transport via proton symport, periplasmatic (THRt2rpp)
   H+ [periplasm] + L-threonine [periplasm] ⇌ H+ [cytosol] + L-threonine [cytosol]

1033. beta-glucuronidase reaction product export thiomethyl-sulphoxide-conjugate-acetaminophen, periplasmatic (THSACMPtepp)
   thiomethyl-sulphoxide-conjugate-acetaminophen [cytosol] → thiomethyl-sulphoxide-conjugate-acetaminophen [periplasm]

1034. thiomethyl-sulphoxide-conjugate-acetaminophen diffusion extracellular to periplasm (THSACMPtex)
   thiomethyl-sulphoxide-conjugate-acetaminophen [extracellular space] ⇌ thiomethyl-sulphoxide-conjugate-acetaminophen [periplasm]

1035. Thymidine diffusion extracellular to periplasm (THYMDtex)
   Thymidine [extracellular space] ⇌ Thymidine [periplasm]

1036. Thymidine Transport in via Proton Symport Reversible, periplasmatic (THMDt2rpp)
   H+ [periplasm] + Thymidine [periplasm] ⇌ H+ [cytosol] + Thymidine [cytosol]

1037. Thymidine Transport in via Sodium Symport, periplasmatic (THMDt4pp)
   Sodium [periplasm] + Thymidine [periplasm] → Sodium [cytosol] + Thymidine [cytosol]

1038. beta-glucuronidase reaction product export Tolfenamic Acid 1A, periplasmatic (TLF_A_1Atepp)
   Tolfenamic Acid 1A [cytosol] → Tolfenamic Acid 1A [periplasm]

1039. Tolfenamic Acid 1A diffusion extracellular to periplasm (TLF_A_1Atex)
   Tolfenamic Acid 1A [extracellular space] ⇌ Tolfenamic Acid 1A [periplasm]

1040. beta-glucuronidase reaction product export Tolfenamic Acid 1B, periplasmatic (TLF_A_1Btepp)
   Tolfenamic Acid 1B [cytosol] → Tolfenamic Acid 1B [periplasm]

1041. Tolfenamic Acid 1B diffusion extracellular to periplasm (TLF_A_1Btex)
   Tolfenamic Acid 1B [extracellular space] ⇌ Tolfenamic Acid 1B [periplasm]

1042. beta-glucuronidase reaction product export Tolfenamic Acid 1X, periplasmatic (TLF_A_1Xtepp)
   Tolfenamic Acid 1X [cytosol] → Tolfenamic Acid 1X [periplasm]

1043. Tolfenamic Acid 1X diffusion extracellular to periplasm (TLF_A_1Xtex)
   Tolfenamic Acid 1X [extracellular space] ⇌ Tolfenamic Acid 1X [periplasm]

1044. beta-glucuronidase reaction product export Tolfenamic Acid 2A, periplasmatic (TLF_A_2Atepp)
   Tolfenamic Acid 2A [cytosol] → Tolfenamic Acid 2A [periplasm]

1045. Tolfenamic Acid 2A diffusion extracellular to periplasm (TLF_A_2Atex)
   Tolfenamic Acid 2A [extracellular space] ⇌ Tolfenamic Acid 2A [periplasm]

1046. beta-glucuronidase reaction product export Tolfenamic Acid 2, periplasmatic (TLF_A_2tepp)
   Tolfenamic Acid 2 [cytosol] → Tolfenamic Acid 2 [periplasm]

1047. Tolfenamic Acid 2 diffusion extracellular to periplasm (TLF_A_2tex)
   Tolfenamic Acid 2 [extracellular space] ⇌ Tolfenamic Acid 2 [periplasm]

1048. beta-glucuronidase reaction product export Tolfenamic Acid 3, periplasmatic (TLF_A_3tepp)
   Tolfenamic Acid 3 [cytosol] → Tolfenamic Acid 3 [periplasm]

1049. Tolfenamic Acid 3 diffusion extracellular to periplasm (TLF_A_3tex)
   Tolfenamic Acid 3 [extracellular space] ⇌ Tolfenamic Acid 3 [periplasm]

1050. beta-glucuronidase reaction product export Tolfenamic Acid 4, periplasmatic (TLF_A_4tepp)
   Tolfenamic Acid 4 [cytosol] → Tolfenamic Acid 4 [periplasm]

1051. Tolfenamic Acid 4 diffusion extracellular to periplasm (TLF_A_4tex)
   Tolfenamic Acid 4 [extracellular space] ⇌ Tolfenamic Acid 4 [periplasm]

1052. N-(2-Hydroxymethyl-3-Chlorophenyl)-Anthranilic Acid  diffusion extracellular to periplasm (TLF_A_M1tex)
   N-(2-Hydroxymethyl-3-Chlorophenyl)-Anthranilic Acid [extracellular space] ⇌ N-(2-Hydroxymethyl-3-Chlorophenyl)-Anthranilic Acid [periplasm]

1053. Glucuronate transport in via proton symport N-(2-Hydroxymethyl-3-Chlorophenyl)-Anthranilic Acid, periplasmatic (TLF_A_M1t2pp)
   H+ [periplasm] + N-(2-Hydroxymethyl-3-Chlorophenyl)-Anthranilic Acid [periplasm] → H+ [cytosol] + N-(2-Hydroxymethyl-3-Chlorophenyl)-Anthranilic Acid [cytosol]

1054. N-(2-Hydroxymethyl-3-Chloro-4-Hydroxyphenyl)-Anthranilic Acid  diffusion extracellular to periplasm (TLF_A_M2tex)
   N-(2-Hydroxymethyl-3-Chloro-4-Hydroxyphenyl)-Anthranilic Acid [extracellular space] ⇌ N-(2-Hydroxymethyl-3-Chloro-4-Hydroxyphenyl)-Anthranilic Acid [periplasm]

1055. Glucuronate transport in via proton symport N-(2-Hydroxymethyl-3-Chloro-4-Hydroxyphenyl)-Anthranilic Acid, periplasmatic (TLF_A_M2t2pp)
   H+ [periplasm] + N-(2-Hydroxymethyl-3-Chloro-4-Hydroxyphenyl)-Anthranilic Acid [periplasm] → H+ [cytosol] + N-(2-Hydroxymethyl-3-Chloro-4-Hydroxyphenyl)-Anthranilic Acid [cytosol]

1056. N-(2-Formyl-3-Chlorophenyl) Anthranilic Acid  diffusion extracellular to periplasm (TLF_A_M3tex)
   N-(2-Formyl-3-Chlorophenyl) Anthranilic Acid [extracellular space] ⇌ N-(2-Formyl-3-Chlorophenyl) Anthranilic Acid [periplasm]

1057. Glucuronate transport in via proton symport N-(2-Formyl-3-Chlorophenyl) Anthranilic Acid, periplasmatic (TLF_A_M3t2pp)
   H+ [periplasm] + N-(2-Formyl-3-Chlorophenyl) Anthranilic Acid [periplasm] → H+ [cytosol] + N-(2-Formyl-3-Chlorophenyl) Anthranilic Acid [cytosol]

1058. Tolfenamic Acid M4A diffusion extracellular to periplasm (TLF_A_M4Atex)
   Tolfenamic Acid M4A [extracellular space] ⇌ Tolfenamic Acid M4A [periplasm]

1059. Glucuronate transport in via proton symport Tolfenamic Acid M4A, periplasmatic (TLF_A_M4At2pp)
   H+ [periplasm] + Tolfenamic Acid M4A [periplasm] → H+ [cytosol] + Tolfenamic Acid M4A [cytosol]

1060. N-(2-Methyl-3- Chloro-4-Hydroxyphenyl)-Anthranilic Acid  diffusion extracellular to periplasm (TLF_A_M4tex)
   N-(2-Methyl-3- Chloro-4-Hydroxyphenyl)-Anthranilic Acid [extracellular space] ⇌ N-(2-Methyl-3- Chloro-4-Hydroxyphenyl)-Anthranilic Acid [periplasm]

1061. Glucuronate transport in via proton symport N-(2-Methyl-3- Chloro-4-Hydroxyphenyl)-Anthranilic Acid, periplasmatic (TLF_A_M4t2pp)
   H+ [periplasm] + N-(2-Methyl-3- Chloro-4-Hydroxyphenyl)-Anthranilic Acid [periplasm] → H+ [cytosol] + N-(2-Methyl-3- Chloro-4-Hydroxyphenyl)-Anthranilic Acid [cytosol]

1062. Tolfenamic Acid M5A diffusion extracellular to periplasm (TLF_A_M5Atex)
   Tolfenamic Acid M5A [extracellular space] ⇌ Tolfenamic Acid M5A [periplasm]

1063. Glucuronate transport in via proton symport Tolfenamic Acid M5A, periplasmatic (TLF_A_M5At2pp)
   H+ [periplasm] + Tolfenamic Acid M5A [periplasm] → H+ [cytosol] + Tolfenamic Acid M5A [cytosol]

1064. Tolfenamic Acid M5B diffusion extracellular to periplasm (TLF_A_M5Btex)
   Tolfenamic Acid M5B [extracellular space] ⇌ Tolfenamic Acid M5B [periplasm]

1065. Glucuronate transport in via proton symport Tolfenamic Acid M5B, periplasmatic (TLF_A_M5Bt2pp)
   H+ [periplasm] + Tolfenamic Acid M5B [periplasm] → H+ [cytosol] + Tolfenamic Acid M5B [cytosol]

1066. N-(2-Methyl-3-Chloro-5-Hydroxyphenyl)-Anthranilic Acid  diffusion extracellular to periplasm (TLF_A_M5tex)
   N-(2-Methyl-3-Chloro-5-Hydroxyphenyl)-Anthranilic Acid [extracellular space] ⇌ N-(2-Methyl-3-Chloro-5-Hydroxyphenyl)-Anthranilic Acid [periplasm]

1067. Glucuronate transport in via proton symport N-(2-Methyl-3-Chloro-5-Hydroxyphenyl)-Anthranilic Acid, periplasmatic (TLF_A_M5t2pp)
   H+ [periplasm] + N-(2-Methyl-3-Chloro-5-Hydroxyphenyl)-Anthranilic Acid [periplasm] → H+ [cytosol] + N-(2-Methyl-3-Chloro-5-Hydroxyphenyl)-Anthranilic Acid [cytosol]

1068. beta-glucuronidase reaction product export N-(2-Methyl-3-Chloro-5-Hydroxyphenyl)-Anthranilic Acid, periplasmatic (TLF_A_M5tepp)
   N-(2-Methyl-3-Chloro-5-Hydroxyphenyl)-Anthranilic Acid [cytosol] → N-(2-Methyl-3-Chloro-5-Hydroxyphenyl)-Anthranilic Acid [periplasm]

1069. N-(2-Carboxy-3-Chlorophenyl)-Anthranilic Acid  diffusion extracellular to periplasm (TLF_A_M6tex)
   N-(2-Carboxy-3-Chlorophenyl)-Anthranilic Acid [extracellular space] ⇌ N-(2-Carboxy-3-Chlorophenyl)-Anthranilic Acid [periplasm]

1070. Glucuronate transport in via proton symport N-(2-Carboxy-3-Chlorophenyl)-Anthranilic Acid, periplasmatic (TLF_A_M6t2pp)
   H+ [periplasm] + N-(2-Carboxy-3-Chlorophenyl)-Anthranilic Acid [periplasm] → H+ [cytosol] + N-(2-Carboxy-3-Chlorophenyl)-Anthranilic Acid [cytosol]

1071. N-(2-Methyl-3-Chloro-4-Metoxyphenyl)-Anthranilic Acid  diffusion extracellular to periplasm (TLF_A_M9tex)
   N-(2-Methyl-3-Chloro-4-Metoxyphenyl)-Anthranilic Acid [extracellular space] ⇌ N-(2-Methyl-3-Chloro-4-Metoxyphenyl)-Anthranilic Acid [periplasm]

1072. Glucuronate transport in via proton symport N-(2-Methyl-3-Chloro-4-Metoxyphenyl)-Anthranilic Acid, periplasmatic (TLF_A_M9t2pp)
   H+ [periplasm] + N-(2-Methyl-3-Chloro-4-Metoxyphenyl)-Anthranilic Acid [periplasm] → H+ [cytosol] + N-(2-Methyl-3-Chloro-4-Metoxyphenyl)-Anthranilic Acid [cytosol]

1073. beta-glucuronidase reaction product export Tolfenamic Acid, periplasmatic (TLF_Atepp)
   Tolfenamic Acid [cytosol] → Tolfenamic Acid [periplasm]

1074. Tolfenamic Acid diffusion extracellular to periplasm (TLF_Atex)
   Tolfenamic Acid [extracellular space] ⇌ Tolfenamic Acid [periplasm]

1075. Telmisartan Glucuronide diffusion extracellular to periplasm (TLMS_GLCtex)
   Telmisartan Glucuronide [extracellular space] ⇌ Telmisartan Glucuronide [periplasm]

1076. Glucuronate transport in via proton symport Telmisartan Glucuronide, periplasmatic (TLMS_GLCt2pp)
   H+ [periplasm] + Telmisartan Glucuronide [periplasm] → H+ [cytosol] + Telmisartan Glucuronide [cytosol]

1077. beta-glucuronidase reaction product export Telmisartan, periplasmatic (TLMStepp)
   Telmisartan [cytosol] → Telmisartan [periplasm]

1078. Telmisartan diffusion extracellular to periplasm (TLMStex)
   Telmisartan [extracellular space] ⇌ Telmisartan [periplasm]

1079. beta-glucuronidase reaction product export thiomethyl-conjugate-acetaminophen, periplasmatic (TMACMPtepp)
   thiomethyl-conjugate-acetaminophen [cytosol] → thiomethyl-conjugate-acetaminophen [periplasm]

1080. thiomethyl-conjugate-acetaminophen diffusion extracellular to periplasm (TMACMPtex)
   thiomethyl-conjugate-acetaminophen [extracellular space] ⇌ thiomethyl-conjugate-acetaminophen [periplasm]

1081. Trimethylamine N-oxide diffusion extracellular to periplasm (TMAOtex)
   Trimethylamine N-oxide [extracellular space] ⇌ Trimethylamine N-oxide [periplasm]

1082. trimethylamine diffusion extracellular to periplasm (TMAtex)
   trimethylamine [extracellular space] ⇌ trimethylamine [periplasm]

1083. Tolcapone N-Acetyl Amino Glucuronide diffusion extracellular to periplasm (TOLCP_AC_GLCtex)
   Tolcapone N-Acetyl Amino Glucuronide [extracellular space] ⇌ Tolcapone N-Acetyl Amino Glucuronide [periplasm]

1084. Glucuronate transport in via proton symport Tolcapone N-Acetyl Amino Glucuronide, periplasmatic (TOLCP_AC_GLCt2pp)
   H+ [periplasm] + Tolcapone N-Acetyl Amino Glucuronide [periplasm] → H+ [cytosol] + Tolcapone N-Acetyl Amino Glucuronide [cytosol]

1085. beta-glucuronidase reaction product export Tolcapone N-Acetyl Amino Metabolite, periplasmatic (TOLCP_ACtepp)
   Tolcapone N-Acetyl Amino Metabolite [cytosol] → Tolcapone N-Acetyl Amino Metabolite [periplasm]

1086. Tolcapone N-Acetyl Amino Metabolite diffusion extracellular to periplasm (TOLCP_ACtex)
   Tolcapone N-Acetyl Amino Metabolite [extracellular space] ⇌ Tolcapone N-Acetyl Amino Metabolite [periplasm]

1087. Tolcapone Amine Glucuronide diffusion extracellular to periplasm (TOLCP_AM_GLCtex)
   Tolcapone Amine Glucuronide [extracellular space] ⇌ Tolcapone Amine Glucuronide [periplasm]

1088. Glucuronate transport in via proton symport Tolcapone Amine Glucuronide, periplasmatic (TOLCP_AM_GLCt2pp)
   H+ [periplasm] + Tolcapone Amine Glucuronide [periplasm] → H+ [cytosol] + Tolcapone Amine Glucuronide [cytosol]

1089. beta-glucuronidase reaction product export Tolcapone Amine Derivative, periplasmatic (TOLCP_AMtepp)
   Tolcapone Amine Derivative [cytosol] → Tolcapone Amine Derivative [periplasm]

1090. Tolcapone Amine Derivative diffusion extracellular to periplasm (TOLCP_AMtex)
   Tolcapone Amine Derivative [extracellular space] ⇌ Tolcapone Amine Derivative [periplasm]

1091. Tolcapone 3-Beta-D-Glucuronide diffusion extracellular to periplasm (TOLCP_GLCtex)
   Tolcapone 3-Beta-D-Glucuronide [extracellular space] ⇌ Tolcapone 3-Beta-D-Glucuronide [periplasm]

1092. Glucuronate transport in via proton symport Tolcapone 3-Beta-D-Glucuronide, periplasmatic (TOLCP_GLCt2pp)
   H+ [periplasm] + Tolcapone 3-Beta-D-Glucuronide [periplasm] → H+ [cytosol] + Tolcapone 3-Beta-D-Glucuronide [cytosol]

1093. beta-glucuronidase reaction product export Tolcapone?Ñ?è, periplasmatic (TOLCPtepp)
   Tolcapone [cytosol] → Tolcapone [periplasm]

1094. Tolcapone?Ñ?è diffusion extracellular to periplasm (TOLCPtex)
   Tolcapone [extracellular space] ⇌ Tolcapone [periplasm]

1095. beta-glucuronidase reaction product export Tempol Hydroxylamine, periplasmatic (TPNOHtepp)
   Tempol Hydroxylamine [cytosol] → Tempol Hydroxylamine [periplasm]

1096. Tempol Hydroxylamine diffusion extracellular to periplasm (TPNOHtex)
   Tempol Hydroxylamine [extracellular space] ⇌ Tempol Hydroxylamine [periplasm]

1097. Tempol 1-O-Glucuronide And 4-O-Glucoside diffusion extracellular to periplasm (TPNO_1GLC_4Gtex)
   Tempol 1-O-Glucuronide And 4-O-Glucoside [extracellular space] ⇌ Tempol 1-O-Glucuronide And 4-O-Glucoside [periplasm]

1098. Glucuronate transport in via proton symport Tempol 1-O-Glucuronide And 4-O-Glucoside, periplasmatic (TPNO_1GLC_4Gt2pp)
   H+ [periplasm] + Tempol 1-O-Glucuronide And 4-O-Glucoside [periplasm] → H+ [cytosol] + Tempol 1-O-Glucuronide And 4-O-Glucoside [cytosol]

1099. Tempol 4-O-Glucuronide diffusion extracellular to periplasm (TPNO_4GLCtex)
   Tempol 4-O-Glucuronide [extracellular space] ⇌ Tempol 4-O-Glucuronide [periplasm]

1100. Glucuronate transport in via proton symport Tempol 4-O-Glucuronide, periplasmatic (TPNO_4GLCt2pp)
   H+ [periplasm] + Tempol 4-O-Glucuronide [periplasm] → H+ [cytosol] + Tempol 4-O-Glucuronide [cytosol]

1101. beta-glucuronidase reaction product export Tempol 4-O-Glucoside, periplasmatic (TPNO_4Gtepp)
   Tempol 4-O-Glucoside [cytosol] → Tempol 4-O-Glucoside [periplasm]

1102. Tempol 4-O-Glucoside diffusion extracellular to periplasm (TPNO_4Gtex)
   Tempol 4-O-Glucoside [extracellular space] ⇌ Tempol 4-O-Glucoside [periplasm]

1103. Trehalose diffusion extracellular to periplasm (TREtex)
   Trehalose [extracellular space] ⇌ Trehalose [periplasm]

1104. trehalose transport via PEP:Pyr PTS, periplasmatic (TREptspp), EC 2.7.1.69
   Phosphoenolpyruvate [cytosol] + Trehalose [periplasm] → Pyruvate [cytosol] + alpha,alpha-Trehalose 6-phosphate [cytosol]

1105. L-tryptophan diffusion extracellular to periplasm (TRP_Ltex)
   L-tryptophan [extracellular space] ⇌ L-tryptophan [periplasm]

1106. L-tryptophan reversible transport via proton symport, periplasmatic (TRPt2rpp)
   H+ [periplasm] + L-tryptophan [periplasm] ⇌ H+ [cytosol] + L-tryptophan [cytosol]

1107. thiomethyl-sulphoxide-acetaminophen-glucuronide diffusion extracellular to periplasm (TSACMGLUCtex)
   thiomethyl-sulphoxide-acetaminophen-glucuronide [extracellular space] ⇌ thiomethyl-sulphoxide-acetaminophen-glucuronide [periplasm]

1108. Glucuronate transport in via proton symport thiomethyl-sulphoxide-acetaminophen-glucuronide, periplasmatic (TSACMGLUCt2pp)
   H+ [periplasm] + thiomethyl-sulphoxide-acetaminophen-glucuronide [periplasm] → H+ [cytosol] + thiomethyl-sulphoxide-acetaminophen-glucuronide [cytosol]

1109. thiosulfate(2-) diffusion extracellular to periplasm (TSULtex)
   thiosulfate(2-) [extracellular space] ⇌ thiosulfate(2-) [periplasm]

1110. thiosulfate transport via ABC system, periplasmatic (TSULabcpp), EC 3.6.3.25
   ATP [cytosol] + H2O [cytosol] + thiosulfate(2-) [periplasm] → ADP [cytosol] + H+ [cytosol] + phosphate [cytosol] + thiosulfate(2-) [cytosol]

1111. tetradecanoate (n-C14:0) diffusion extracellular to periplasm (TTDCAtex)
   tetradecanoate (n-C14:0) [extracellular space] ⇌ tetradecanoate (n-C14:0) [periplasm]

1112. Tetradecanoate transport via proton symport, periplasmatic (TTDCAt2pp)
   H+ [periplasm] + tetradecanoate (n-C14:0) [periplasm] → H+ [cytosol] + tetradecanoate (n-C14:0) [cytosol]

1113. L-tyrosine diffusion extracellular to periplasm (TYR_Ltex)
   L-tyrosine [extracellular space] ⇌ L-tyrosine [periplasm]

1114. L-tyrosine reversible transport via proton symport, periplasmatic (TYRt2rpp)
   H+ [periplasm] + L-tyrosine [periplasm] ⇌ H+ [cytosol] + L-tyrosine [cytosol]

1115. uracil diffusion extracellular to periplasm (URAtex)
   uracil [extracellular space] ⇌ uracil [periplasm]

1116. uracil transport in via proton symport, periplasmatic (URAt2pp)
   H+ [periplasm] + uracil [periplasm] → H+ [cytosol] + uracil [cytosol]

1117. Uridine diffusion extracellular to periplasm (URItex)
   Uridine [extracellular space] ⇌ Uridine [periplasm]

1118. Uridine Transport in via Proton Symport Reversible, periplasmatic (URIt2rpp)
   H+ [periplasm] + Uridine [periplasm] ⇌ H+ [cytosol] + Uridine [cytosol]

1119. Uridine Transport in via Sodium Symport, periplasmatic (URIt4pp)
   Sodium [periplasm] + Uridine [periplasm] → Sodium [cytosol] + Uridine [cytosol]

1120. L-valine diffusion extracellular to periplasm (VAL_Ltex)
   L-valine [extracellular space] ⇌ L-valine [periplasm]

1121. L-valine transport via ABC system, periplasmatic (VALabcpp)
   ATP [cytosol] + H2O [cytosol] + L-valine [periplasm] → ADP [cytosol] + H+ [cytosol] + phosphate [cytosol] + L-valine [cytosol]

1122. L-valine reversible transport via proton symport, periplasmatic (VALt2rpp)
   H+ [periplasm] + L-valine [periplasm] ⇌ H+ [cytosol] + L-valine [cytosol]

1123. Xanthine diffusion extracellular to periplasm (XANtex)
   Xanthine [extracellular space] ⇌ Xanthine [periplasm]

1124. xanthine transport in via proton symport, periplasmatic (XANt2pp)
   H+ [periplasm] + Xanthine [periplasm] → H+ [cytosol] + Xanthine [cytosol]

1125. aldehydo-D-xylose diffusion extracellular to periplasm (XYL_Dtex)
   aldehydo-D-xylose [extracellular space] ⇌ aldehydo-D-xylose [periplasm]

1126. D-xylose transport via ABC system, periplasmatic (XYLabcpp)
   ATP [cytosol] + H2O [cytosol] + aldehydo-D-xylose [periplasm] → ADP [cytosol] + H+ [cytosol] + phosphate [cytosol] + aldehydo-D-xylose [cytosol]

1127. D-Xylose Reversible Transport, periplasmatic (XYLtpp)
   aldehydo-D-xylose [periplasm] ⇌ aldehydo-D-xylose [cytosol]

1128. Zinc diffusion extracellular to periplasm (ZN2tex)
   Zinc [extracellular space] ⇌ Zinc [periplasm]

1129. zinc transport via ABC system, periplasmatic (ZNabcpp), EC 3.6.3.5
   ATP [cytosol] + H2O [cytosol] + Zinc [periplasm] → ADP [cytosol] + H+ [cytosol] + phosphate [cytosol] + Zinc [cytosol]